One subsystem of AGORA2 Escherichia coli TW00353, a genome-scale metabolic model of Escherichia coli TW00353, version 2.01: 8 reactions and 10 genes.

reaction | equation | compartment | EC | gene rule | PMID
Adenosine phosphosulfate reductase (Menaquinol) | Menaquinol 8 + Phosphoadenosine phosphosulfate => 2 proton + Menaquinone 8 + adenosine 3,5-bismonophosphate(4-) + Sulfite | cytosol | 1.8.4.8 | 1005564.3.3134_12.peg | -
sulfite reductase (NADPH2) | 5 proton + 3 Nicotinamide adenine dinucleotide phosphate - reduced + Sulfite => 3 Water + Hydrogen sulfide + 3 Nicotinamide adenine dinucleotide phosphate | cytosol | 1.8.1.2 | 1005564.3.3135_14.peg or 1005564.3.3136_15.peg | -
Thiosulfate Sulfurtransferase | hydrogen cyanide + thiosulfate(2-) <=> proton + Sulfite + thiocyanate | cytosol | 2.8.1.1 | BD92_RS05320 | -
Sulfate adenyltransferase | ATP + GTP + Water + sulfate => 5-adenylyl sulfate(2-) + GDP + hydrogenphosphate + Diphosphate | cytosol | 2.7.7.4 | BD92_RS08760 and BD92_RS08765 | -
Taurine dioxygenase | 2-Oxoglutarate + O2 + Taurine => Aminoacetaldehyde + Carbon dioxide + proton + Sulfite + Succinate | cytosol | 1.14.11.17 | BD92_RS20645 | -
FMN-dependent monooxygenase taurine | Reduced FMN + O2 + Taurine => Aminoacetaldehyde + FMN + Water + proton + Sulfite | cytosol | - | BD92_RS17855 | -
AMP,sulfite:thioredoxin-disulfide oxidoreductase(adenosine-5-phosphosulfate-forming) | Water + Phosphoadenosine phosphosulfate + Reduced thioredoxin => AMP + 2 proton + hydrogenphosphate + Sulfite + Oxidized thioredoxin | cytosol | 1.8.4.10 | unknown gene and BD92_RS08750 | -
Thioredoxin reductase (EC 1.8.1.9) | proton + Nicotinamide adenine dinucleotide phosphate - reduced + Oxidized thioredoxin <=> Nicotinamide adenine dinucleotide phosphate + Reduced thioredoxin | cytosol | 1.8.1.9 | BD92_RS18120 | -

Genes: 1005564.3.3134_12.peg, BD92_RS08750, BD92_RS08760, BD92_RS08765, 1005564.3.3135_14.peg, 1005564.3.3136_15.peg, BD92_RS20645, BD92_RS17855, BD92_RS05320, BD92_RS18120

Subsystem: Sulfur metabolism